MD2 (SystemsBioinformatics/pub-data): PHAs Metabolism
Organism: Pseudomonas putida KT2440
26 reactions and 5 genes.

- (R)-3-Hydroxydecanoyl-[acyl-carrier protein] + Coenzyme A <=> Acyl carrier protein + (R)-Hydroxydecanoyl-CoA in the cytosol. 3 Hydroxyacyl ACPCoA Transacylase, encoded by PP_1408. MetaNetX MNXR94869.
- (R)-3-Hydroxydodecanoyl-[acyl-carrier protein] + Coenzyme A <=> Acyl carrier protein + (R)-3-Hydroxydodecanoyl-CoA in the cytosol. 3 Hydroxyacyl ACPCoA Transacylase, encoded by PP_1408. MetaNetX MNXR94870.
- (R)-3-hydroxy-cis-dodec-5-enoyl-[acyl-carrier protein] + Coenzyme A <=> Acyl carrier protein + (R)-Hydroxydodecanoyl-5-en-CoA in the cytosol. 3 Hydroxyacyl ACPCoA Transacylase, encoded by PP_1408. MetaNetX MNXR94871.
- (R)-3-Hydroxytetradecanoyl-[acyl-carrier protein] + Coenzyme A <=> Acyl carrier protein + (R)-3-hydroxytetradecanoyl-coa in the cytosol. 3 Hydroxyacyl ACPCoA Transacylase, encoded by PP_1408. MetaNetX MNXR94872.
- (R)-3-hydroxy-cis-myristol-7-eoyl-[acyl-carrier protein] + Coenzyme A <=> Acyl carrier protein + (R)-3-hydroxy-cis-myristol-7-eoyl-CoA in the cytosol. 3 Hydroxyacyl ACPCoA Transacylase, encoded by PP_1408. MetaNetX MNXR94873.
- (R)-3-Hydroxyhexanoyl-[acyl-carrier protein] + Coenzyme A <=> Acyl carrier protein + (R)-Hydroxyhexanoyl-CoA in the cytosol. 3 Hydroxyacyl ACPCoA Transacylase, encoded by PP_1408. MetaNetX MNXR94874.
- (R)-3-Hydroxyoctanoyl-[acyl-carrier protein] + Coenzyme A <=> Acyl carrier protein + (R)-Hydroxyoctanoyl-CoA in the cytosol. 3 Hydroxyacyl ACPCoA Transacylase, encoded by PP_1408. MetaNetX MNXR94875.
- (R)-Hydroxyoctanoyl-CoA + Medium-chain length Polyhydroxyalkanoate growing. => C8:0-Medium-chain length Polyhydroxyalkanoate. + Coenzyme A in the cytosol. PHAPC80, encoded by PP_5003 or PP_5005. MetaNetX MNXR97773.
- C8:0-Medium-chain length Polyhydroxyalkanoate. + Coenzyme A => (R)-Hydroxyoctanoyl-CoA + Medium-chain length Polyhydroxyalkanoate growing. in the cytosol. DPHAPC80, encoded by PP_5004. MetaNetX MNXR97773.
- 3-Oxooctanoyl-CoA + H+ + Nicotinamide adenine dinucleotide phosphate - reduced <=> (R)-Hydroxyoctanoyl-CoA + Nicotinamide adenine dinucleotide phosphate in the cytosol. 3R  3 Hydroxyacyl CoANADP oxidoreductase (EC 1.1.1.36), encoded by PP_1914. MetaNetX MNXR104024.
- (R)-Hydroxydecanoyl-CoA + Medium-chain length Polyhydroxyalkanoate growing. => C10:0-Medium-chain length Polyhydroxyalkanoate. + Coenzyme A in the cytosol. PHAPC100, encoded by PP_5003 or PP_5005. MetaNetX MNXR97767.
- C10:0-Medium-chain length Polyhydroxyalkanoate. + Coenzyme A => (R)-Hydroxydecanoyl-CoA + Medium-chain length Polyhydroxyalkanoate growing. in the cytosol. DPHAPC100, encoded by PP_5004. MetaNetX MNXR97767.
- 3-Oxodecanoyl-CoA + H+ + Nicotinamide adenine dinucleotide phosphate - reduced <=> (R)-Hydroxydecanoyl-CoA + Nicotinamide adenine dinucleotide phosphate in the cytosol. 3R  3 Hydroxyacyl CoANADP oxidoreductase (EC 1.1.1.36), encoded by PP_1914. MetaNetX MNXR104020.
- (R)-3-Hydroxydodecanoyl-CoA + Medium-chain length Polyhydroxyalkanoate growing. => C12:0-Medium-chain length Polyhydroxyalkanoate. + Coenzyme A in the cytosol. PHAPC120, encoded by PP_5003 or PP_5005. MetaNetX MNXR97768.
- C12:0-Medium-chain length Polyhydroxyalkanoate. + Coenzyme A => (R)-3-Hydroxydodecanoyl-CoA + Medium-chain length Polyhydroxyalkanoate growing. in the cytosol. DPHAPC120, encoded by PP_5004. MetaNetX MNXR97768.
- 3-Oxododecanoyl-CoA + H+ + Nicotinamide adenine dinucleotide phosphate - reduced <=> (R)-3-Hydroxydodecanoyl-CoA + Nicotinamide adenine dinucleotide phosphate in the cytosol. R  Hydroxyacyl CoANADP oxidoreductase, encoded by PP_1914. MetaNetX MNXR104021.
- (R)-Hydroxydodecanoyl-5-en-CoA + Medium-chain length Polyhydroxyalkanoate growing. => C12:1-Medium-chain length Polyhydroxyalkanoate. + Coenzyme A in the cytosol. PHAPC121, encoded by PP_5003 or PP_5005. MetaNetX MNXR97769.
- C12:1-Medium-chain length Polyhydroxyalkanoate. + Coenzyme A => (R)-Hydroxydodecanoyl-5-en-CoA + Medium-chain length Polyhydroxyalkanoate growing. in the cytosol. DPHAPC121, encoded by PP_5004. MetaNetX MNXR97769.
- (R)-3-hydroxytetradecanoyl-coa + Medium-chain length Polyhydroxyalkanoate growing. => C14:0-Medium-chain length Polyhydroxyalkanoate. + Coenzyme A in the cytosol. PHAPC140, encoded by PP_5003 or PP_5005. MetaNetX MNXR97770.
- C14:0-Medium-chain length Polyhydroxyalkanoate. + Coenzyme A => (R)-3-hydroxytetradecanoyl-coa + Medium-chain length Polyhydroxyalkanoate growing. in the cytosol. DPHAPC140, encoded by PP_5004. MetaNetX MNXR97770.
- 3-Oxotetradecanoyl-CoA + H+ + Nicotinamide adenine dinucleotide phosphate - reduced <=> (R)-3-hydroxytetradecanoyl-coa + Nicotinamide adenine dinucleotide phosphate in the cytosol. 3R  3 Hydroxyacyl CoANADP oxidoreductase (EC 1.1.1.36), encoded by PP_1914. MetaNetX MNXR104022.
- (R)-3-hydroxy-cis-myristol-7-eoyl-CoA + Medium-chain length Polyhydroxyalkanoate growing. => C14:1-Medium-chain length Polyhydroxyalkanoate. + Coenzyme A in the cytosol. PHAPC141, encoded by PP_5003 or PP_5005. MetaNetX MNXR97771.
- C14:1-Medium-chain length Polyhydroxyalkanoate. + Coenzyme A => (R)-3-hydroxy-cis-myristol-7-eoyl-CoA + Medium-chain length Polyhydroxyalkanoate growing. in the cytosol. DPHAPC141, encoded by PP_5004. MetaNetX MNXR97771.
- (R)-Hydroxyhexanoyl-CoA + Medium-chain length Polyhydroxyalkanoate growing. => C6:0-Medium-chain length Polyhydroxyalkanoate + Coenzyme A in the cytosol. PHAPC60, encoded by PP_5003 or PP_5005. MetaNetX MNXR97772.
- C6:0-Medium-chain length Polyhydroxyalkanoate + Coenzyme A => (R)-Hydroxyhexanoyl-CoA + Medium-chain length Polyhydroxyalkanoate growing. in the cytosol. DPHAPC60, encoded by PP_5004. MetaNetX MNXR97772.
- 3-Oxohexanoyl-CoA + H+ + Nicotinamide adenine dinucleotide phosphate - reduced <=> (R)-Hydroxyhexanoyl-CoA + Nicotinamide adenine dinucleotide phosphate in the cytosol. 3R  3 Hydroxyacyl CoANADP oxidoreductase (EC 1.1.1.36), encoded by PP_1914. MetaNetX MNXR104023.